Fatty acid metabolism - Chromobacterium subtsugae
KEGG pathway csut01212
Organism: Chromobacterium subtsugae (Prokaryotes > Bacteria > Betaproteobacteria > Chromobacterium)
Genes are placed on KEGG's reference pathway by orthology. The organism may not use every step.
Only part of this genome's gene assignments is listed here.
Class: Pathway map

Fatty acid biosynthesis, elongation (module M00083, complete in this genome)
(1) Acetyl-[acyl-carrier protein] + Malonyl-[acyl-carrier protein] => Acetoacetyl-[acp]. Reaction R04355.
(2) Acetoacetyl-[acp] => (3R)-3-Hydroxybutanoyl-[acyl-carrier protein]. Reaction R04533.
(3) (3R)-3-Hydroxybutanoyl-[acyl-carrier protein] => But-2-enoyl-[acyl-carrier protein]. Reaction R04428.
(4) But-2-enoyl-[acyl-carrier protein] => Butyryl-[acp]. Butyryl-[acp] + NAD+ <=> But-2-enoyl-[acyl-carrier protein] + NADH + H+ (R04429, EC 1.3.1.9). Catalysed by enoyl-[acyl-carrier protein] reductase I: fabI (U6115_05690), fabI (U6115_17050). Alternatively: Butyryl-[acp] + NADP+ <=> But-2-enoyl-[acyl-carrier protein] + NADPH + H+ (R04430, EC 1.3.1.10). Catalysed by enoyl-[acyl-carrier protein] reductase I: fabI.
(5) Butyryl-[acp] + Malonyl-[acyl-carrier protein] => 3-Oxohexanoyl-[acp]. Reaction R04952.
(6) 3-Oxohexanoyl-[acp] => (3R)-3-Hydroxyhexanoyl-[acyl-carrier protein]. Reaction R04953.
(7) (3R)-3-Hydroxyhexanoyl-[acyl-carrier protein] => trans-Hex-2-enoyl-[acp]. Reaction R04954.
(8) trans-Hex-2-enoyl-[acp] => Hexanoyl-[acp]. Hexanoyl-[acp] + NAD+ <=> trans-Hex-2-enoyl-[acp] + NADH + H+ (R04955, EC 1.3.1.9). Catalysed by enoyl-[acyl-carrier protein] reductase I: fabI. Alternatively: Hexanoyl-[acp] + NADP+ <=> trans-Hex-2-enoyl-[acp] + NADPH + H+ (R04956, EC 1.3.1.10). Catalysed by enoyl-[acyl-carrier protein] reductase I: fabI.
(9) Hexanoyl-[acp] + Malonyl-[acyl-carrier protein] => 3-Oxooctanoyl-[acp]. Reaction R04957.
(10) 3-Oxooctanoyl-[acp] => (3R)-3-Hydroxyoctanoyl-[acyl-carrier protein]. Reaction R04536.
(11) (3R)-3-Hydroxyoctanoyl-[acyl-carrier protein] => trans-Oct-2-enoyl-[acp]. Reaction R04537.
(12) trans-Oct-2-enoyl-[acp] => Octanoyl-[acp]. Octanoyl-[acp] + NAD+ <=> trans-Oct-2-enoyl-[acp] + NADH + H+ (R04958, EC 1.3.1.9). Catalysed by enoyl-[acyl-carrier protein] reductase I: fabI. Alternatively: Octanoyl-[acp] + NADP+ <=> trans-Oct-2-enoyl-[acp] + NADPH + H+ (R04959, EC 1.3.1.10). Catalysed by enoyl-[acyl-carrier protein] reductase I: fabI.
(13) Octanoyl-[acp] + Malonyl-[acyl-carrier protein] => 3-Oxodecanoyl-[acp]. Reaction R04960.
(14) 3-Oxodecanoyl-[acp] => (3R)-3-Hydroxydecanoyl-[acyl-carrier protein]. Reaction R04534.
(15) (3R)-3-Hydroxydecanoyl-[acyl-carrier protein] => trans-Dec-2-enoyl-[acp]. Reaction R04535.
(16) trans-Dec-2-enoyl-[acp] => Decanoyl-[acp]. Decanoyl-[acp] + NAD+ <=> trans-Dec-2-enoyl-[acp] + NADH + H+ (R04961, EC 1.3.1.9). Catalysed by enoyl-[acyl-carrier protein] reductase I: fabI. Alternatively: Decanoyl-[acp] + NADP+ <=> trans-Dec-2-enoyl-[acp] + NADPH + H+ (R04962, EC 1.3.1.10). Catalysed by enoyl-[acyl-carrier protein] reductase I: fabI.
(17) Decanoyl-[acp] + Malonyl-[acyl-carrier protein] => 3-Oxododecanoyl-[acp]. Reaction R04963.
(18) 3-Oxododecanoyl-[acp] => (3R)-3-Hydroxydodecanoyl-[acyl-carrier protein]. Reaction R04964.
(19) (3R)-3-Hydroxydodecanoyl-[acyl-carrier protein] => trans-Dodec-2-enoyl-[acp]. Reaction R04965.
(20) trans-Dodec-2-enoyl-[acp] => Dodecanoyl-[acyl-carrier protein]. Dodecanoyl-[acyl-carrier protein] + NAD+ <=> trans-Dodec-2-enoyl-[acp] + NADH + H+ (R04724, EC 1.3.1.9). Catalysed by enoyl-[acyl-carrier protein] reductase I: fabI. Alternatively: Dodecanoyl-[acyl-carrier protein] + NADP+ <=> trans-Dodec-2-enoyl-[acp] + NADPH + H+ (R04725, EC 1.3.1.10). Catalysed by enoyl-[acyl-carrier protein] reductase I: fabI.
(21) Dodecanoyl-[acyl-carrier protein] + Malonyl-[acyl-carrier protein] => 3-Oxotetradecanoyl-[acp]. Reaction R04726.
(22) 3-Oxotetradecanoyl-[acp] => (3R)-3-Hydroxytetradecanoyl-[acyl-carrier protein]. Reaction R04566.
(23) (3R)-3-Hydroxytetradecanoyl-[acyl-carrier protein] => trans-Tetradec-2-enoyl-[acp]. Reaction R04568.
(24) trans-Tetradec-2-enoyl-[acp] => Tetradecanoyl-[acp]. Tetradecanoyl-[acp] + NAD+ <=> trans-Tetradec-2-enoyl-[acp] + NADH + H+ (R04966, EC 1.3.1.9). Catalysed by enoyl-[acyl-carrier protein] reductase I: fabI. Alternatively: Tetradecanoyl-[acp] + NADP+ <=> trans-Tetradec-2-enoyl-[acp] + NADPH + H+ (R04967, EC 1.3.1.10). Catalysed by enoyl-[acyl-carrier protein] reductase I: fabI.
(25) Tetradecanoyl-[acp] + Malonyl-[acyl-carrier protein] => 3-Oxohexadecanoyl-[acp]. Reaction R04968.
(26) 3-Oxohexadecanoyl-[acp] => (3R)-3-Hydroxypalmitoyl-[acyl-carrier protein]. Reaction R04543.
(27) (3R)-3-Hydroxypalmitoyl-[acyl-carrier protein] => trans-Hexadec-2-enoyl-[acp]. Reaction R04544.
(28) trans-Hexadec-2-enoyl-[acp] => Hexadecanoyl-[acp]. Hexadecanoyl-[acp] + NAD+ <=> trans-Hexadec-2-enoyl-[acp] + NADH + H+ (R04969, EC 1.3.1.9). Catalysed by enoyl-[acyl-carrier protein] reductase I: fabI. Alternatively: Hexadecanoyl-[acp] + NADP+ <=> trans-Hexadec-2-enoyl-[acp] + NADPH + H+ (R04970, EC 1.3.1.10). Catalysed by enoyl-[acyl-carrier protein] reductase I: fabI.

Further reactions
  Acetyl-CoA => Malonyl-CoA. ATP + Acetyl-CoA + HCO3- <=> ADP + Orthophosphate + Malonyl-CoA (R00742, EC 6.4.1.2). Catalysed by acetyl-CoA carboxylase, biotin carboxylase subunit: accC (U6115_19775); acetyl-CoA carboxylase carboxyl transferase subunit beta: accD (U6115_10455); acetyl-CoA carboxylase biotin carboxyl carrier protein: accB (U6115_19770).
  Hexadecanoic acid => Palmitoyl-CoA. ATP + Hexadecanoic acid + CoA <=> AMP + Palmitoyl-CoA + Diphosphate (R01280, EC 6.2.1.3). Catalysed by long-chain-fatty-acid---CoA ligase: U6115_17605, U6115_20835.
  (2E)-Octadecenoyl-[acp] => Octadecanoyl-[acyl-carrier protein]. (2E)-Octadecenoyl-[acp] + NADH + H+ <=> Octadecanoyl-[acyl-carrier protein] + NAD+ (R07765, EC 1.3.1.9). Catalysed by enoyl-[acyl-carrier protein] reductase I: fabI.

Modules complete in this genome
  beta-Oxidation, acyl-CoA synthesis (M00086)
  Fatty acid biosynthesis, elongation (M00083)
